AGORA2 Enterococcus faecium E1007: Squalene and cholesterol synthesis
Organism: Enterococcus faecium E1007
5 reactions and 5 genes.

- Coenzyme A + proton + Hydroxymethylglutaryl-CoA <=> Acetoacetyl-CoA + Acetyl-CoA + Water in the cytosol. Hydroxymethylglutaryl CoA synthase (EC 2.3.3.10), encoded by OGO_RS06385.
- ATP + (R)-mevalonate => (R)-5-phosphonatomevalonate(3-) + ADP + proton in the cytosol. Mevalonate Kinase (ATP) Cytosol, encoded by OGO_RS13255.
- (R)-5-phosphonatomevalonate(3-) + ATP => (R)-5-Diphosphomevalonate + ADP in the cytosol. Phosphomevalonate Kinase, Cytosol, encoded by OGO_RS13265.
- (R)-5-Diphosphomevalonate + ATP => ADP + Carbon dioxide + Isopentenyl diphosphate + hydrogenphosphate in the cytosol. Diphosphomevalonate Decarboxylase, Cytosol, encoded by OGO_RS13260.
- Isopentenyl diphosphate <=> Dimethylallyl diphosphate in the cytosol. Isopentenyl-Diphosphate D-Isomerase (EC 5.3.3.2), encoded by OGO_RS13270.

Genes: OGO_RS13260, OGO_RS06385, OGO_RS13270, OGO_RS13255, OGO_RS13265